One subsystem of GCA_025148125.1 (dienerlab/2026_strain_course), a genome-scale metabolic model of an organism or community that the file does not name: 4 reactions and 2 genes.

reaction | equation | compartment | EC | gene rule | PMID
ATP:sulfate adenylyltransferase | ATP + Sulfate ⇌ PPi + APS | cytosol | 2.7.7.4 | CP102267_1_3705 and CP102267_1_3706 | -
ATP:adenylylsulfate 3'-phosphotransferase | ATP + APS → H+ + ADP + 3-phosphoadenylylsulfate | cytosol | 2.7.1.25 | CP102267_1_3705 | -
ATP:selenate adenylyltransferase | ATP + Selenate → PPi + H+ + Adenylylselenate | cytosol | 2.7.7.4 | CP102267_1_3705 and CP102267_1_3706 | -
ATP:adenylylsulfate 3'-phosphotransferase | ATP + Adenylylselenate → H+ + ADP + 3'-Phosphoadenylylselenate | cytosol | 2.7.1.25 | CP102267_1_3705 | -

Genes: CP102267_1_3705, CP102267_1_3706

Subsystem: PWY1ZNC-1